One subsystem of AGORA2 Blautia nov ERR2230061, a genome-scale metabolic model of Blautia nov ERR2230061, version 2.01: 17 reactions and 25 genes.

1. Deoxyribokinase, EC 2.7.1.15
   ATP + 2-deoxy-D-ribose → 2-deoxy-D-ribose 5-phosphate(2-) + ADP + H+  (cytosol)
   Genes: ERR2230061.contigs.RAST.CDS.2700

2. 2-Deoxy-D-ribose-5-phosphate acetaldehyde-lyase, EC 4.1.2.4
   2-deoxy-D-ribose 5-phosphate(2-) ⇌ Acetaldehyde + Glyceraldehyde 3-phosphate  (cytosol)
   Genes: ERR2230061.contigs.RAST.CDS.3512

3. Transaldolase, EC 2.2.1.2
   Glyceraldehyde 3-phosphate + Sedoheptulose 7-phosphate ⇌ D-Erythrose 4-phosphate + D-Fructose 6-phosphate  (cytosol)
   Genes: ERR2230061.contigs.RAST.CDS.347

4. Sedoheptulose 1,7-bisphosphate D-glyceraldehyde-3-phosphate-lyase, EC 4.1.2.13
   Sedoheptulose 1,7-bisphosphate ⇌ Dihydroxyacetone phosphate + D-Erythrose 4-phosphate  (cytosol)
   Genes: ERR2230061.contigs.RAST.CDS.4241 or ERR2230061.contigs.RAST.CDS.4170 or ERR2230061.contigs.RAST.CDS.4421 or ERR2230061.contigs.RAST.CDS.2579

5. Transketolase, EC 2.2.1.1
   D-Erythrose 4-phosphate + D-xylulose 5-phosphate(2-) ⇌ D-Fructose 6-phosphate + Glyceraldehyde 3-phosphate  (cytosol)
   Genes: (ERR2230061.contigs.RAST.CDS.3447 or ERR2230061.contigs.RAST.CDS.349) or (ERR2230061.contigs.RAST.CDS.3446 or ERR2230061.contigs.RAST.CDS.348)

6. Transketolase, EC 2.2.1.1
   alpha-D-Ribose 5-phosphate + D-xylulose 5-phosphate(2-) ⇌ Glyceraldehyde 3-phosphate + Sedoheptulose 7-phosphate  (cytosol)
   Genes: (ERR2230061.contigs.RAST.CDS.3447 or ERR2230061.contigs.RAST.CDS.349) or (ERR2230061.contigs.RAST.CDS.348 or ERR2230061.contigs.RAST.CDS.3446)

7. ATPSedoheptulose 7-phosphate 1-phosphotransferase, EC 2.7.1.11
   ATP + Sedoheptulose 7-phosphate → ADP + H+ + Sedoheptulose 1,7-bisphosphate  (cytosol)
   Genes: ERR2230061.contigs.RAST.CDS.2535 or ERR2230061.contigs.RAST.CDS.4420 or ERR2230061.contigs.RAST.CDS.971 or ERR2230061.contigs.RAST.CDS.3524 or ERR2230061.contigs.RAST.CDS.341

8. 2-Deoxy-D-Ribose 1-Phosphate 1, 5-Phosphomutase Ec:5.4.2.7
   2-Deoxy-D-ribose 1-phosphate ⇌ 2-deoxy-D-ribose 5-phosphate(2-)  (cytosol)
   Genes: ERR2230061.contigs.RAST.CDS.3509

9. 6-Phosphogluconolactonase, EC 3.1.1.31
   6-phospho-D-glucono-1,5-lactone + H2O → 6-Phospho-D-gluconate + H+  (cytosol)
   Genes: ERR2230061.contigs.RAST.CDS.1718

10. Phosphopentomutase, EC 5.4.2.-, 5.4.2.2, 5.4.2.7
   alpha-D-Ribose 1-phosphate ⇌ alpha-D-Ribose 5-phosphate  (cytosol)
   Genes: ERR2230061.contigs.RAST.CDS.3509

11. Phosphoribosylpyrophosphate Synthetase, EC 2.7.6.1
   ATP + alpha-D-Ribose 5-phosphate ⇌ AMP + H+ + 5-Phospho-alpha-D-ribose 1-diphosphate  (cytosol)
   Genes: ERR2230061.contigs.RAST.CDS.1541 or ERR2230061.contigs.RAST.CDS.3728

12. Ribose-5-Phosphate Isomerase, EC 5.3.1.6
   alpha-D-Ribose 5-phosphate ⇌ D-ribulose 5-phosphate(2-)  (cytosol)
   Genes: ERR2230061.contigs.RAST.CDS.996

13. Ribulose 5-Phosphate 3-Epimerase, EC 5.1.3.1
   D-ribulose 5-phosphate(2-) ⇌ D-xylulose 5-phosphate(2-)  (cytosol)
   Genes: ERR2230061.contigs.RAST.CDS.2019

14. Ribokinase, EC 2.7.1.15
   ATP + D-ribose → ADP + H+ + alpha-D-Ribose 5-phosphate  (cytosol)
   Genes: ERR2230061.contigs.RAST.CDS.2700

15. D-Ribulokinase, EC 2.7.1.47
   ATP + D-ribulose → ADP + H+ + D-ribulose 5-phosphate(2-)  (cytosol)
   Genes: ERR2230061.contigs.RAST.CDS.3997

16. L-ribulokinase (L-ribulose), EC 2.7.1.16
   ATP + L-Ribulose → ADP + H+ + L-Ribulose 5-phosphate  (cytosol)
   Genes: ERR2230061.contigs.RAST.CDS.3997

17. Xylulokinase, EC 2.7.1.17
   ATP + D-xylulose → ADP + H+ + D-xylulose 5-phosphate(2-)  (cytosol)
   Genes: ERR2230061.contigs.RAST.CDS.3980 or ERR2230061.contigs.RAST.CDS.4243

Genes: ERR2230061.contigs.RAST.CDS.2700, ERR2230061.contigs.RAST.CDS.3512, ERR2230061.contigs.RAST.CDS.4241, ERR2230061.contigs.RAST.CDS.4170, ERR2230061.contigs.RAST.CDS.4421, ERR2230061.contigs.RAST.CDS.2579, ERR2230061.contigs.RAST.CDS.2535, ERR2230061.contigs.RAST.CDS.4420, ERR2230061.contigs.RAST.CDS.971, ERR2230061.contigs.RAST.CDS.3524, ERR2230061.contigs.RAST.CDS.341, ERR2230061.contigs.RAST.CDS.1718, ERR2230061.contigs.RAST.CDS.3509, ERR2230061.contigs.RAST.CDS.1541, ERR2230061.contigs.RAST.CDS.3728, ERR2230061.contigs.RAST.CDS.3997, ERR2230061.contigs.RAST.CDS.2019, ERR2230061.contigs.RAST.CDS.996, ERR2230061.contigs.RAST.CDS.347, ERR2230061.contigs.RAST.CDS.3447, ERR2230061.contigs.RAST.CDS.349, ERR2230061.contigs.RAST.CDS.348, ERR2230061.contigs.RAST.CDS.3446, ERR2230061.contigs.RAST.CDS.3980, ERR2230061.contigs.RAST.CDS.4243

Subsystem: Pentose phosphate pathway